Path2Models BMID000000140960: Phenylalanine, tyrosine and tryptophan biosynthesis
Organism: Streptococcus pneumoniae serotype 19F (strain G54)
24 reactions and 37 genes.
The model assigns no subsystems; reactions are grouped by the KEGG pathway of their KEGG reaction, so a group may be only a fragment of its pathway. Arrows are two-way because the pipeline did not curate directions.

reaction | equation | compartment | EC | gene rule | PMID
MNXR5139_i: L-serine hydro-lyase [adding 1-C-(indol-3-yl)glycerol 3-phosphate; L-tryptophan and glyceraldehyde-3-phosphate-forming] | H2O + D-glyceraldehyde 3-phosphate + L-tryptophan zwitterion ⇌ L-serine + (1S,2R)-1-C-(indol-3-yl)glycerol 3-phosphate(2-) | intracellular | 4.2.1.20 | SPG_1707 or SPG_1708 or MetaCyc_GCA3_1705_MONOMER or MetaCyc_GCA3_1706_MONOMER | -
MNXR5141_i: (1S,2R)-1-C-(indol-3-yl)glycerol 3-phosphate D-glyceraldehyde-3-phosphate-lyase | indole + D-glyceraldehyde 3-phosphate ⇌ (1S,2R)-1-C-(indol-3-yl)glycerol 3-phosphate(2-) | intracellular | 4.1.2.8, 4.2.1.20 | SPG_1707 or MetaCyc_GCA3_1705_MONOMER or MetaCyc_GCA3_1706_MONOMER | -
MNXR3091_i: 1-(2-Carboxyphenylamino)-1-deoxy-D-ribulose-5-phosphate carboxy-lyase(cyclizing) | H(+) + 1-(2-carboxylatophenylamino)-1-deoxy-D-ribulose 5-phosphate(3-) ⇌ CO(2) + H2O + (1S,2R)-1-C-(indol-3-yl)glycerol 3-phosphate(2-) | intracellular | 4.1.1.48 | SPG_1710 or MetaCyc_GCA3_1708_MONOMER | -
MNXR4404_i: prephenate hydro-lyase (decarboxylating; phenylpyruvate-forming) | H(+) + prephenate ⇌ CO(2) + H2O + keto-phenylpyruvate | intracellular | 1.3.1.12, 4.2.1.51, 4.2.1.91 | SPG_1310 or MetaCyc_GCA3_1309_MONOMER | -
MNXR8552_i: L-arogenate hydro-lyase (decarboxylating; L-phenylalanine-forming) | H(+) + L-arogenate(1-) ⇌ CO(2) + H2O + L-phenylalanine | intracellular | 4.2.1.51, 4.2.1.91 | SPG_1310 | -
MNXR4402_i: Prephenate:NAD+ oxidoreductase(decarboxylating) | prephenate + NAD(+) ⇌ NADH(2-) + CO(2) + 3-(4-hydroxyphenyl)pyruvate | intracellular | 1.3.1.12, 1.3.1.43, 1.3.1.52 | SPG_1314 or MetaCyc_GCA3_1313_MONOMER | -
MNXR4403_i: Prephenate:NADP+ oxidoreductase(decarboxylating) | CO(2) + 3-(4-hydroxyphenyl)pyruvate + NADPH ⇌ NADP(+) + prephenate | intracellular | 1.3.1.13, 1.3.1.43 | SPG_1314 | -
MNXR55917_i: Shikimate:NADP+ 3-oxidoreductase | H(+) + NADPH + 3-Dehydroshikimate ⇌ NADP(+) + shikimate | intracellular | 1.1.1.25, 1.1.1.282 | SPG_1317 or MetaCyc_GCA3_1316_MONOMER | -
MNXR4842_i: ATP:shikimate 3-phosphotransferase | H(+) + 3-phosphoshikimate + ADP ⇌ ATP + shikimate | intracellular | 2.7.1.71 | SPG_1311 or MetaCyc_GCA3_1310_MONOMER | -
MNXR59365_i: Shikimate:pyrroloquinoline-quinone 3-oxidoreductase | 3-Dehydroshikimate + pyrroloquinoline quinol(3-) ⇌ pyrroloquinoline quinone + shikimate | intracellular | 1.1.5.8, 1.1.99.25 | SPG_1317 | -
MNXR56274_i: shikimate:NAD+ 3-oxidoreductase | H(+) + NADH(2-) + 3-Dehydroshikimate ⇌ shikimate + NAD(+) | intracellular | 1.1.1.-, 1.1.1.25, 1.1.1.282 | SPG_1317 | -
MNXR1159_i: Chorismate pyruvatemutase | chorismate(2-) ⇌ prephenate | intracellular | 5.4.99.5 | SPG_1190 or MetaCyc_GCA3_1309_MONOMER | -
MNXR32524_i: L-tyrosine:2-oxoglutarate aminotransferase | 2-oxoglutarate + L-tyrosine zwitterion ⇌ 3-(4-hydroxyphenyl)pyruvate + L-glutamate | intracellular | 2.6.1.1, 2.6.1.5, 2.6.1.57, 2.6.1.9 | - | -
MNXR32743_i: Chorismate pyruvate-lyase (amino-accepting) | H(+) + anthranilate + pyruvate + L-glutamate ⇌ chorismate(2-) + L-glutamine zwitterion | intracellular | 4.1.3.27 | SPG_1712 or SPG_1713 or MetaCyc_GCA3_1710_MONOMER or MetaCyc_GCA3_1711_MONOMER | -
MNXR1160_i: 5-O-(1-Carboxyvinyl)-3-phosphoshikimate phosphate-lyase (chorismate-forming) | chorismate(2-) + phosphate ⇌ 5-O-(1-carboxylatovinyl)-3-phosphonatoshikimate | intracellular | 4.2.3.5 | SPG_1315 or MetaCyc_GCA3_1314_MONOMER | -
MNXR4464_i: Phosphoenolpyruvate:3-phosphoshikimate 5-O-(1-carboxyvinyl)-transferase | 3-phosphoshikimate + phosphoenolpyruvate ⇌ 5-O-(1-carboxylatovinyl)-3-phosphonatoshikimate + phosphate | intracellular | 2.5.1.19 | SPG_1312 or MetaCyc_GCA3_1311_MONOMER | -
MNXR729_i: chorismate pyruvate-lyase (amino-accepting; anthranilate-forming) | H(+) + anthranilate + H2O + pyruvate ⇌ NH4(+) + chorismate(2-) | intracellular | 4.1.3.27 | SPG_1712 or SPG_1713 | -
MNXR32168_i: L-Phenylalanine:2-oxoglutarate aminotransferase | 2-oxoglutarate + L-phenylalanine ⇌ keto-phenylpyruvate + L-glutamate | intracellular | 2.6.1.1, 2.6.1.24, 2.6.1.42, 2.6.1.5, 2.6.1.57, 2.6.1.58, 2.6.1.60, 2.6.1.7, 2.6.1.9 | MetaCyc_GCA3_41_MONOMER or MetaCyc_GCA3_1468_MONOMER | -
MNXR5140_i: L-serine hydro-lyase (adding indole; L-tryptophan-forming) | H2O + L-tryptophan zwitterion ⇌ indole + L-serine | intracellular | 4.2.1.122, 4.2.1.20 | SPG_1708 or SPG_1707 or MetaCyc_GCA3_1705_MONOMER or MetaCyc_GCA3_1706_MONOMER | -
MNXR1486_i: Phosphoenolpyruvate:D-erythrose-4-phosphate C-(1-carboxyvinyl)transferase (phosphate hydrolysing, 2-carboxy-2-oxoethyl-forming) | H2O + D-erythrose 4-phosphate(2-) + phosphoenolpyruvate ⇌ 7-phospho-2-dehydro-3-deoxy-D-arabino-heptonate + phosphate | intracellular | 2.5.1.54, 4.1.2.15 | SPG_1606 or SPG_1607 or MetaCyc_GCA3_1604_MONOMER or MetaCyc_GCA3_1605_MONOMER | -
MNXR1594_i: 2-Dehydro-3-deoxy-D-arabino-heptonate 7-phosphate phosphate-lyase (cyclyzing) | (-)-3-dehydroquinate + phosphate ⇌ 7-phospho-2-dehydro-3-deoxy-D-arabino-heptonate | intracellular | 4.2.3.4, 4.6.1.3 | SPG_1316 or MetaCyc_GCA3_1315_MONOMER | -
MNXR55047_i: N-(5-Phospho-D-ribosyl)anthranilate:pyrophosphate phosphoribosyl-transferase | anthranilate + 5-phosphoribosyl diphosphate ⇌ diphosphate(3-) + N-(5-phosphonato-beta-D-ribosyl)anthranilate | intracellular | 2.4.2.18 | SPG_1711 or MetaCyc_GCA3_1709_MONOMER | -
MNXR4422_i: N-(5-Phospho-beta-D-ribosyl)anthranilate ketol-isomerase | N-(5-phosphonato-beta-D-ribosyl)anthranilate ⇌ 1-(2-carboxylatophenylamino)-1-deoxy-D-ribulose 5-phosphate(3-) | intracellular | 5.3.1.24 | SPG_1709 or MetaCyc_GCA3_1707_MONOMER | -
MNXR55233_i: 3-Dehydroquinate hydro-lyase | H2O + 3-Dehydroshikimate ⇌ (-)-3-dehydroquinate | intracellular | 4.2.1.10 | SPG_1318 or MetaCyc_GCA3_1317_MONOMER | -

Genes: SPG_1707, SPG_1708, MetaCyc_GCA3_1705_MONOMER, MetaCyc_GCA3_1706_MONOMER, SPG_1606, SPG_1607, MetaCyc_GCA3_1604_MONOMER, MetaCyc_GCA3_1605_MONOMER, SPG_1315, MetaCyc_GCA3_1314_MONOMER, SPG_1710, MetaCyc_GCA3_1708_MONOMER, SPG_1709, MetaCyc_GCA3_1707_MONOMER, SPG_1711, MetaCyc_GCA3_1709_MONOMER, SPG_1712, SPG_1713, MetaCyc_GCA3_1710_MONOMER, MetaCyc_GCA3_1711_MONOMER, SPG_1190, MetaCyc_GCA3_1309_MONOMER, SPG_1310, SPG_1314, MetaCyc_GCA3_1313_MONOMER, SPG_1312, MetaCyc_GCA3_1311_MONOMER, SPG_1311, MetaCyc_GCA3_1310_MONOMER, SPG_1317, MetaCyc_GCA3_1316_MONOMER, SPG_1318, MetaCyc_GCA3_1317_MONOMER, SPG_1316, MetaCyc_GCA3_1315_MONOMER, MetaCyc_GCA3_41_MONOMER, MetaCyc_GCA3_1468_MONOMER